AGORA2 Escherichia coli DEC14A: N-glycan degradation
Organism: Escherichia coli DEC14A
7 reactions and 7 genes.

1. CMP-N-acetylneuraminate:alpha-N-acetylneuraminyl-2,3-beta-D-galactoside alpha-2,8-N-acetylneuraminyltransferase
   CMP-N-acetyl-beta-neuraminate(2-) + alpha-N-acetylneuraminosyl-(2->3)-beta-D-galactosyl-(1->4)-beta-D-glucosylceramide(1-) <-> CMP + GD3 + H+  (cytosol)
   Genes: WP_000347235.1 or BE34_RS20055

2. CMP-N-acetylneuraminate:alpha-N-acetylneuraminyl-2,3-beta-D-galactoside alpha-2,8-N-acetylneuraminyltransferase
   alpha-N-Acetylneuraminyl-2,3-beta-D-galactosyl-R + CMP-N-acetyl-beta-neuraminate(2-) <-> alpha-N-Acetylneuraminyl-2,8-alpha-N-acetylneuraminyl-2,3-beta-D- galactosyl-R + CMP + H+  (cytosol)
   Genes: BE34_RS20055 or WP_000347235.1

3. Acylneuraminyl hydrolase
   N-acetylneuraminate + GT1b <-> GQ1 + H2O  (cytosol)
   Genes: WP_000871512.1

4. Acylneuraminyl hydrolase
   N-acetylneuraminate + D-galactosyl-N-acylsphingosine + H+ <-> N-Acetylneuraminyl-Galactosylceramide + H2O  (cytosol)
   Genes: WP_000871512.1

5. beta-L-galactose-1-phosphate phosphohydrolase
   D-galactopyranose 1-phosphate + H2O <-> L-Galactose + phosphate  (cytosol)
   Genes: WP_001307855.1

6. D-Galactosyl-N-acetyl-D-galactosaminyl-(N-acetylneuraminyl)-D- galactosyl-D-glucosylceramide galactohydrolase
   ganglioside GM1 + H2O <-> N-Acetyl-D-galactosaminyl-1,4-beta-N-acetylneuraminyl-2,3-alpha-D- galactosyl-1,4-beta-D-glucosylceramide + D-Galactose  (cytosol)
   Genes: BE34_RS20400

7. UDP-alpha-D-galactose:D-galactosyl-(1->4)-beta-D-glucosyl-R 3-beta-galactosyltransferase
   D-Galactosyl-1,4-beta-D-glucosyl-R + UDP-D-galactose(2-) <-> D-Galactosyl-1,3-beta-D-galactosyl-1,4-beta-D-glucosyl-R + H+ + UDP  (cytosol)
   Genes: BE34_RS21135 or WP_000139659.1